A KEGG organism pathway
Organism: Streptomyces tanashiensis (Prokaryotes > Bacteria > Actinomycetota > Streptomyces)
Genes are placed on KEGG's reference pathway by orthology. The organism may not use every step.

[Reaction sequence 1]
1) beta-D-Glucose 6-phosphate => D-Glucono-1,5-lactone 6-phosphate. beta-D-Glucose 6-phosphate + NADP+ <=> D-Glucono-1,5-lactone 6-phosphate + NADPH + H+ (R02736, EC 1.1.1.363, 1.1.1.49). Catalysed by glucose-6-phosphate 1-dehydrogenase: zwf (LDH80_29650). Alternatively: beta-D-Glucose 6-phosphate + NAD+ <=> D-Glucono-1,5-lactone 6-phosphate + NADH + H+ (R10907, EC 1.1.1.363). Catalysed by glucose-6-phosphate 1-dehydrogenase: zwf.
2) D-Glucono-1,5-lactone 6-phosphate => 6-Phospho-D-gluconate. D-Glucono-1,5-lactone 6-phosphate + H2O <=> 6-Phospho-D-gluconate (R02035, EC 3.1.1.31). Catalysed by 6-phosphogluconolactonase: pgl (LDH80_29640).
3) 6-Phospho-D-gluconate => D-Ribulose 5-phosphate. 6-Phospho-D-gluconate + NADP+ <=> D-Ribulose 5-phosphate + CO2 + NADPH + H+ (R01528, EC 1.1.1.44). Catalysed by 6-phosphogluconate dehydrogenase: gnd (LDH80_20355). Alternatively: 6-Phospho-D-gluconate + NAD+ <=> D-Ribulose 5-phosphate + CO2 + NADH + H+ (R10221, EC 1.1.1.343). Catalysed by 6-phosphogluconate dehydrogenase: gnd.
4) D-Ribulose 5-phosphate <=> D-Xylulose 5-phosphate (R01529, EC 5.1.3.1). Catalysed by ribulose-phosphate 3-epimerase: rpe (LDH80_32215).
5) From the product of step 3: D-Ribulose 5-phosphate <=> D-Ribose 5-phosphate. D-Ribose 5-phosphate <=> D-Ribulose 5-phosphate (R01056, EC 5.3.1.6). Catalysed by ribose 5-phosphate isomerase B: LDH80_26135.
6) D-Ribose 5-phosphate + D-Xylulose 5-phosphate <=> Sedoheptulose 7-phosphate + D-Glyceraldehyde 3-phosphate. Sedoheptulose 7-phosphate + D-Glyceraldehyde 3-phosphate <=> D-Ribose 5-phosphate + D-Xylulose 5-phosphate (R01641, EC 2.2.1.1). Catalysed by transketolase: tkt (LDH80_29660).
7) Sedoheptulose 7-phosphate + D-Glyceraldehyde 3-phosphate <=> D-Erythrose 4-phosphate + D-Fructose 6-phosphate (R08575, EC 2.2.1.2). Catalysed by transaldolase: tal (LDH80_29655).
8) D-Erythrose 4-phosphate + D-Xylulose 5-phosphate <=> D-Fructose 6-phosphate + D-Glyceraldehyde 3-phosphate. D-Fructose 6-phosphate + D-Glyceraldehyde 3-phosphate <=> D-Erythrose 4-phosphate + D-Xylulose 5-phosphate (R01067, EC 2.2.1.1). Catalysed by transketolase: tkt.
9) D-Fructose 6-phosphate <=> alpha-D-Glucose 6-phosphate. alpha-D-Glucose 6-phosphate <=> D-Fructose 6-phosphate (R13199, EC 5.3.1.9). Catalysed by glucose-6-phosphate isomerase: pgi (LDH80_29625).
10) alpha-D-Glucose 6-phosphate <=> beta-D-Glucose 6-phosphate (R02739, EC 5.3.1.9). Catalysed by glucose-6-phosphate isomerase: pgi.

[Reaction sequence 2]
1) alpha-D-Glucose => alpha-D-Glucose 6-phosphate. ATP + alpha-D-Glucose <=> ADP + alpha-D-Glucose 6-phosphate (R01786, EC 2.7.1.2). Catalysed by glucokinase: LDH80_08765, LDH80_18390, LDH80_28605, LDH80_33875, LDH80_36155. Alternatively: Polyphosphate + alpha-D-Glucose <=> Polyphosphate + alpha-D-Glucose 6-phosphate (R02189, EC 2.7.1.63). Catalysed by polyphosphate glucokinase: LDH80_14890.
2) alpha-D-Glucose 6-phosphate <=> D-Fructose 6-phosphate. Reaction R13199 (pgi), as in step 9 of reaction sequence 1.
3) D-Fructose 6-phosphate => D-Fructose 1,6-bisphosphate. ATP + D-Fructose 6-phosphate <=> ADP + D-Fructose 1,6-bisphosphate (R00756, EC 2.7.1.11). Catalysed by ATP-dependent phosphofructokinase / diphosphate-dependent phosphofructokinase: LDH80_13150, LDH80_33405.
4) D-Fructose 1,6-bisphosphate <=> Glycerone phosphate + D-Glyceraldehyde 3-phosphate (R01068, EC 4.1.2.13). Catalysed by fructose-bisphosphate aldolase, class II: LDH80_02260, fbaA (LDH80_21380).
5) Glycerone phosphate <=> D-Glyceraldehyde 3-phosphate. D-Glyceraldehyde 3-phosphate <=> Glycerone phosphate (R01015, EC 5.3.1.1). Catalysed by triosephosphate isomerase (TIM): tpiA (LDH80_29605).
6) D-Glyceraldehyde 3-phosphate <=> 3-Phospho-D-glyceroyl phosphate. D-Glyceraldehyde 3-phosphate + Orthophosphate + NAD+ <=> 3-Phospho-D-glyceroyl phosphate + NADH + H+ (R01061, EC 1.2.1.12). Catalysed by glyceraldehyde 3-phosphate dehydrogenase (phosphorylating): gap (LDH80_02190), gap (LDH80_29595), LDH80_34310.
7) 3-Phospho-D-glyceroyl phosphate <=> 3-Phospho-D-glycerate. ATP + 3-Phospho-D-glycerate <=> ADP + 3-Phospho-D-glyceroyl phosphate (R01512, EC 2.7.2.3). Catalysed by phosphoglycerate kinase: LDH80_29600.
8) 3-Phospho-D-glycerate <=> 2-Phospho-D-glycerate. 2-Phospho-D-glycerate <=> 3-Phospho-D-glycerate (R01518, EC 5.4.2.11). Catalysed by 2,3-bisphosphoglycerate-dependent phosphoglycerate mutase: LDH80_18635.
9) 2-Phospho-D-glycerate <=> Phosphoenolpyruvate. 2-Phospho-D-glycerate <=> Phosphoenolpyruvate + H2O (R00658, EC 4.2.1.11). Catalysed by enolase 1/2/3: eno (LDH80_01530), eno (LDH80_24045).
10) Phosphoenolpyruvate => Pyruvate. ATP + Pyruvate <=> ADP + Phosphoenolpyruvate (R00200, EC 2.7.1.40). Catalysed by pyruvate kinase: pyk (LDH80_13165), pyk (LDH80_29280).

[Reaction sequence 3]
1) Acetyl-CoA + Oxaloacetate <=> Citrate. Citrate + CoA <=> Acetyl-CoA + H2O + Oxaloacetate (R00351, EC 2.3.3.1). Catalysed by citrate synthase: LDH80_17580, LDH80_25640.
2) Citrate => Isocitrate. Citrate <=> cis-Aconitate + H2O (R01325, EC 4.2.1.3). Catalysed by aconitate hydratase: acnA (LDH80_10200). Then: Isocitrate <=> cis-Aconitate + H2O (R01900, EC 4.2.1.3). Catalysed by aconitate hydratase: acnA. Alternatively: Citrate <=> Isocitrate (R01324, EC 4.2.1.3). Catalysed by aconitate hydratase: acnA.
3) Isocitrate => 2-Oxoglutarate. Isocitrate + NADP+ <=> Oxalosuccinate + NADPH + H+ (R01899, EC 1.1.1.42). Catalysed by isocitrate dehydrogenase: LDH80_34425. Then: Oxalosuccinate <=> 2-Oxoglutarate + CO2 (R00268, EC 1.1.1.42). Catalysed by isocitrate dehydrogenase: LDH80_34425. Alternatively: Isocitrate + NADP+ <=> 2-Oxoglutarate + CO2 + NADPH + H+ (R00267, EC 1.1.1.42). Catalysed by isocitrate dehydrogenase: LDH80_34425.
4) 2-Oxoglutarate + Enzyme N6-(lipoyl)lysine => [Dihydrolipoyllysine-residue succinyltransferase] S-succinyldihydrolipoyllysine. 2-Oxoglutarate + Thiamin diphosphate <=> 3-Carboxy-1-hydroxypropyl-ThPP + CO2 (R00621, EC 1.2.4.2). Catalysed by multifunctional 2-oxoglutarate metabolism enzyme: LDH80_13735. Then: 3-Carboxy-1-hydroxypropyl-ThPP + Enzyme N6-(lipoyl)lysine <=> [Dihydrolipoyllysine-residue succinyltransferase] S-succinyldihydrolipoyllysine + Thiamin diphosphate (R03316, EC 1.2.4.2). Catalysed by multifunctional 2-oxoglutarate metabolism enzyme: LDH80_13735. Alternatively: 2-Oxoglutarate + Enzyme N6-(lipoyl)lysine <=> [Dihydrolipoyllysine-residue succinyltransferase] S-succinyldihydrolipoyllysine + CO2 (R01700, EC 1.2.4.2). Catalysed by multifunctional 2-oxoglutarate metabolism enzyme: LDH80_13735.
5) [Dihydrolipoyllysine-residue succinyltransferase] S-succinyldihydrolipoyllysine => Succinyl-CoA + Enzyme N6-(dihydrolipoyl)lysine. Succinyl-CoA + Enzyme N6-(dihydrolipoyl)lysine <=> CoA + [Dihydrolipoyllysine-residue succinyltransferase] S-succinyldihydrolipoyllysine (R02570, EC 2.3.1.61). Catalysed by multifunctional 2-oxoglutarate metabolism enzyme: LDH80_13735.
6) Enzyme N6-(dihydrolipoyl)lysine => Enzyme N6-(lipoyl)lysine. Enzyme N6-(dihydrolipoyl)lysine + NAD+ <=> Enzyme N6-(lipoyl)lysine + NADH + H+ (R07618, EC 1.8.1.4). Catalysed by dihydrolipoyl dehydrogenase: lpdA (LDH80_19970), lpdA (LDH80_28330).
  Alternative to steps 4-5: 2-Oxoglutarate <=> Succinyl-CoA. 2 Reduced ferredoxin + Succinyl-CoA + CO2 + 2 H+ <=> 2 Oxidized ferredoxin + 2-Oxoglutarate + CoA (R01197, EC 1.2.7.11, 1.2.7.3). Catalysed by 2-oxoglutarate/2-oxoacid ferredoxin oxidoreductase subunit alpha: LDH80_17055; 2-oxoglutarate/2-oxoacid ferredoxin oxidoreductase subunit beta: LDH80_17060.
7) Succinyl-CoA <=> Succinate. ATP + Succinate + CoA <=> ADP + Orthophosphate + Succinyl-CoA (R00405, EC 6.2.1.5). Catalysed by succinyl-CoA synthetase alpha subunit: sucD (LDH80_16135); succinyl-CoA synthetase beta subunit: sucC (LDH80_16140).
8) Succinate <=> Fumarate. Quinone + Succinate <=> Hydroquinone + Fumarate (R02164, EC 1.3.5.1). Catalysed by succinate dehydrogenase flavoprotein subunit: LDH80_06295, LDH80_14785, sdhA (LDH80_15895); succinate dehydrogenase iron-sulfur subunit: LDH80_06290, LDH80_14790, LDH80_15900; succinate dehydrogenase cytochrome b subunit: LDH80_06300, sdhC (LDH80_15885); succinate dehydrogenase membrane anchor subunit: LDH80_15890.
9) Fumarate <=> (S)-Malate. (S)-Malate <=> Fumarate + H2O (R01082, EC 4.2.1.2). Catalysed by fumarate hydratase, class I: LDH80_14940; fumarate hydratase, class II: LDH80_14965.
10) (S)-Malate <=> Oxaloacetate. (S)-Malate + NAD+ <=> Oxaloacetate + NADH + H+ (R00342, EC 1.1.1.37). Catalysed by malate dehydrogenase: LDH80_16085.

[Reaction sequence 4]
1) Glycine + Lipoylprotein <=> [Protein]-S8-aminomethyldihydrolipoyllysine + CO2 (R03425, EC 1.4.4.2). Catalysed by glycine cleavage system P protein (glycine dehydrogenase): gcvP (LDH80_32750).
2) [Protein]-S8-aminomethyldihydrolipoyllysine + Tetrahydrofolate <=> Dihydrolipoylprotein + 5,10-Methylenetetrahydrofolate + Ammonia (R04125, EC 2.1.2.10). Catalysed by glycine cleavage system T protein (aminomethyltransferase): gcvT (LDH80_12920).
3) Dihydrolipoylprotein => Lipoylprotein. Dihydrolipoylprotein + NAD+ <=> Lipoylprotein + NADH + H+ (R03815, EC 1.8.1.4). Catalysed by dihydrolipoyl dehydrogenase: lpdA.
4) From the substrate of step 2: Glycine + Tetrahydrofolate => Ammonia + 5,10-Methylenetetrahydrofolate. Glycine + Tetrahydrofolate + NAD+ <=> 5,10-Methylenetetrahydrofolate + Ammonia + CO2 + NADH + H+ (R01221, EC 1.4.1.27). Catalysed by glycine cleavage system P protein (glycine dehydrogenase): gcvP; dihydrolipoyl dehydrogenase: lpdA; glycine cleavage system T protein (aminomethyltransferase): gcvT; glycine cleavage system H protein: gcvH (LDH80_12925).

[Reaction sequence 5]
1) 3-Phospho-D-glycerate => 3-Phosphonooxypyruvate. 3-Phospho-D-glycerate + NAD+ <=> 3-Phosphonooxypyruvate + NADH + H+ (R01513, EC 1.1.1.95). Catalysed by D-3-phosphoglycerate dehydrogenase / 2-oxoglutarate reductase: serA (LDH80_12715).
2) 3-Phosphonooxypyruvate => O-Phospho-L-serine. O-Phospho-L-serine + 2-Oxoglutarate <=> 3-Phosphonooxypyruvate + L-Glutamate (R04173, EC 2.6.1.52). Catalysed by phosphoserine aminotransferase: serC (LDH80_17725).
3) O-Phospho-L-serine => L-Serine. O-Phospho-L-serine + H2O <=> L-Serine + Orthophosphate (R00582, EC 3.1.3.3). Catalysed by phosphoserine phosphatase: LDH80_20165, serB (LDH80_30275).

[Reaction sequence 6]
1) Propanoyl-CoA => (S)-Methylmalonyl-CoA. ATP + Propanoyl-CoA + HCO3- <=> ADP + Orthophosphate + (S)-Methylmalonyl-CoA (R01859, EC 6.4.1.3). Catalysed by acetyl-CoA/propionyl-CoA/long-chain acyl-CoA carboxylase, biotin carboxylase, biotin carboxyl carrier protein: LDH80_15610; propionyl-CoA/long-chain acyl-CoA carboxylase carboxyl transferase subunit: LDH80_15580; acyl-CoA carboxylase epsilon subunit: LDH80_15585.
2) (S)-Methylmalonyl-CoA => (R)-Methylmalonyl-CoA. (R)-Methylmalonyl-CoA <=> (S)-Methylmalonyl-CoA (R02765, EC 5.1.99.1). Catalysed by methylmalonyl-CoA/ethylmalonyl-CoA epimerase: mce (LDH80_13275).
3) (R)-Methylmalonyl-CoA <=> Succinyl-CoA (R00833, EC 5.4.99.2). Catalysed by methylmalonyl-CoA mutase: LDH80_06845, scpA (LDH80_06850); methylmalonyl-CoA mutase, N-terminal domain: LDH80_15845.

[Reaction sequence 7]
1) Acetyl-CoA <=> Acetyl phosphate. Acetyl-CoA + Orthophosphate <=> CoA + Acetyl phosphate (R00230, EC 2.3.1.8). Catalysed by phosphate acetyltransferase: pta (LDH80_13155).
2) Acetyl phosphate <=> Acetate. ATP + Acetate <=> ADP + Acetyl phosphate (R00315, EC 2.7.2.1). Catalysed by acetate kinase: LDH80_13160.

[Reaction sequence 8 (genes listed for only part of it)]
1) CO2 + D-Ribulose 1,5-bisphosphate => 3-Phospho-D-glycerate. Reaction R00024. No gene is listed for this step.
2) 3-Phospho-D-glycerate <=> 3-Phospho-D-glyceroyl phosphate. Reaction R01512 (LDH80_29600), as in step 7 of reaction sequence 2.
3) 3-Phospho-D-glyceroyl phosphate <=> D-Glyceraldehyde 3-phosphate. Reaction R01061 (gap, LDH80_34310), as in step 6 of reaction sequence 2.
4) D-Glyceraldehyde 3-phosphate <=> Glycerone phosphate. Reaction R01015 (tpiA), as in step 5 of reaction sequence 2.
5) D-Glyceraldehyde 3-phosphate + Glycerone phosphate <=> D-Fructose 1,6-bisphosphate. Reaction R01068 (LDH80_02260, fbaA), as in step 4 of reaction sequence 2.
6) D-Fructose 1,6-bisphosphate => D-Fructose 6-phosphate. D-Fructose 1,6-bisphosphate + H2O <=> D-Fructose 6-phosphate + Orthophosphate (R00762, EC 3.1.3.11). Catalysed by fructose-1,6-bisphosphatase II: glpX (LDH80_14925).
7) D-Fructose 6-phosphate + D-Glyceraldehyde 3-phosphate <=> D-Erythrose 4-phosphate + D-Xylulose 5-phosphate. Reaction R01067 (tkt), as in step 8 of reaction sequence 1.
8) D-Erythrose 4-phosphate + Glycerone phosphate => Sedoheptulose 1,7-bisphosphate. Sedoheptulose 1,7-bisphosphate <=> Glycerone phosphate + D-Erythrose 4-phosphate (R01829, EC 4.1.2.13). Catalysed by fructose-bisphosphate aldolase, class II: LDH80_02260, fbaA.
9) From the product of step 7: D-Erythrose 4-phosphate + D-Fructose 6-phosphate <=> Sedoheptulose 7-phosphate + D-Glyceraldehyde 3-phosphate. Reaction R08575 (tal), as in step 7 of reaction sequence 1.
10) From the product of step 8: Sedoheptulose 1,7-bisphosphate => Sedoheptulose 7-phosphate. Reaction R01845. No gene is listed for this step.
11) Sedoheptulose 7-phosphate + D-Glyceraldehyde 3-phosphate <=> D-Ribose 5-phosphate + D-Xylulose 5-phosphate. Reaction R01641 (tkt), as in step 6 of reaction sequence 1.
12) D-Ribose 5-phosphate <=> D-Ribulose 5-phosphate. Reaction R01056 (LDH80_26135), as in step 5 of reaction sequence 1.
13) From the product of step 11: D-Xylulose 5-phosphate <=> D-Ribulose 5-phosphate. Reaction R01529 (rpe), as in step 4 of reaction sequence 1.
14) D-Ribulose 5-phosphate => D-Ribulose 1,5-bisphosphate. Reaction R01523. No gene is listed for this step.

[Reaction sequence 9 (genes listed for only part of it)]
1) Acetyl-CoA <=> Pyruvate. 2 Reduced ferredoxin + Acetyl-CoA + CO2 + 2 H+ <=> 2 Oxidized ferredoxin + Pyruvate + CoA (R01196, EC 1.2.7.11). Catalysed by 2-oxoglutarate/2-oxoacid ferredoxin oxidoreductase subunit alpha: LDH80_17055; 2-oxoglutarate/2-oxoacid ferredoxin oxidoreductase subunit beta: LDH80_17060.
2) Pyruvate => Phosphoenolpyruvate. ATP + Pyruvate + Orthophosphate <=> AMP + Phosphoenolpyruvate + Diphosphate (R00206, EC 2.7.9.1). Catalysed by pyruvate, orthophosphate dikinase: ppdK (LDH80_26790).
3) Phosphoenolpyruvate => Oxaloacetate. Orthophosphate + Oxaloacetate <=> H2O + Phosphoenolpyruvate + CO2 (R00345, EC 4.1.1.31). Catalysed by phosphoenolpyruvate carboxylase: ppc (LDH80_23735).
  Alternative to steps 2-3: Pyruvate => Oxaloacetate. ATP + Pyruvate + HCO3- <=> ADP + Orthophosphate + Oxaloacetate (R00344, EC 6.4.1.1). Catalysed by pyruvate carboxylase: LDH80_37160.
4) Oxaloacetate <=> (S)-Malate. Reaction R00342 (LDH80_16085), as in step 10 of reaction sequence 3.
5) (S)-Malate <=> Fumarate. Reaction R01082 (LDH80_14940, LDH80_14965), as in step 9 of reaction sequence 3.
6) Fumarate <=> Succinate. Reaction R02164 (LDH80_06295, LDH80_14785, sdhA, LDH80_06290, LDH80_14790, LDH80_15900, LDH80_06300, sdhC, LDH80_15890), as in step 8 of reaction sequence 3.
7) Succinate <=> Succinyl-CoA. Reaction R00405 (sucD, sucC), as in step 7 of reaction sequence 3.
8) Succinyl-CoA <=> 2-Oxoglutarate. Reaction R01197 (LDH80_17055, LDH80_17060), as in the alternative to steps 4-5 of reaction sequence 3.
9) 2-Oxoglutarate <=> Isocitrate. Reaction R00267 (LDH80_34425), as in step 3 of reaction sequence 3.
10) Isocitrate => cis-Aconitate. Reaction R01900 (acnA), as in step 2 of reaction sequence 3.
11) cis-Aconitate => Citrate. Reaction R01325 (acnA), as in step 2 of reaction sequence 3.
12) Citrate => (3S)-Citryl-CoA. Reaction R01322. No gene is listed for this step.
13) (3S)-Citryl-CoA => Oxaloacetate + Acetyl-CoA. Reaction R00354. No gene is listed for this step.

[Reaction sequence 10 (genes listed for only part of it)]
1) D-Gluconic acid => 2-Dehydro-3-deoxy-D-gluconate. Reaction R01538. No gene is listed for this step.
2) 2-Dehydro-3-deoxy-D-gluconate => 2-Dehydro-3-deoxy-6-phospho-D-gluconate. ATP + 2-Dehydro-3-deoxy-D-gluconate <=> ADP + 2-Dehydro-3-deoxy-6-phospho-D-gluconate (R01541, EC 2.7.1.45). Catalysed by 2-dehydro-3-deoxygluconokinase: LDH80_15155.
3) 2-Dehydro-3-deoxy-6-phospho-D-gluconate <=> D-Glyceraldehyde 3-phosphate + Pyruvate (R05605, EC 4.1.2.14). Catalysed by 2-dehydro-3-deoxyphosphogluconate aldolase / (4S)-4-hydroxy-2-oxoglutarate aldolase: eda (LDH80_27775).
4) D-Glyceraldehyde 3-phosphate <=> 3-Phospho-D-glyceroyl phosphate. Reaction R01061 (gap, LDH80_34310), as in step 6 of reaction sequence 2.
5) 3-Phospho-D-glyceroyl phosphate <=> 3-Phospho-D-glycerate. Reaction R01512 (LDH80_29600), as in step 7 of reaction sequence 2.

[Further reactions]
  Acetyl-CoA => Malonyl-CoA. ATP + Acetyl-CoA + HCO3- <=> ADP + Orthophosphate + Malonyl-CoA (R00742, EC 6.4.1.2). Catalysed by acetyl-CoA/propionyl-CoA/long-chain acyl-CoA carboxylase, biotin carboxylase, biotin carboxyl carrier protein: LDH80_15610.
  3-Hydroxypropionyl-CoA => Propenoyl-CoA. 3-Hydroxypropionyl-CoA <=> Propenoyl-CoA + H2O (R03045, EC 4.2.1.17). Catalysed by 3-hydroxyacyl-CoA dehydrogenase / enoyl-CoA hydratase / 3-hydroxybutyryl-CoA epimerase: LDH80_07905.
  Crotonoyl-CoA <=> (S)-3-Hydroxybutanoyl-CoA. (S)-3-Hydroxybutanoyl-CoA <=> Crotonoyl-CoA + H2O (R03026, EC 4.2.1.17). Catalysed by 3-hydroxyacyl-CoA dehydrogenase / enoyl-CoA hydratase / 3-hydroxybutyryl-CoA epimerase: LDH80_07905.
  (S)-3-Hydroxybutanoyl-CoA <=> Acetoacetyl-CoA. (S)-3-Hydroxybutanoyl-CoA + NAD+ <=> Acetoacetyl-CoA + NADH + H+ (R01975, EC 1.1.1.35). Catalysed by 3-hydroxyacyl-CoA dehydrogenase / enoyl-CoA hydratase / 3-hydroxybutyryl-CoA epimerase: LDH80_07905.
  Acetoacetyl-CoA <=> Acetyl-CoA. 2 Acetyl-CoA <=> CoA + Acetoacetyl-CoA (R00238, EC 2.3.1.9). Catalysed by acetyl-CoA C-acetyltransferase: LDH80_05345, LDH80_07910, LDH80_13270, LDH80_24125, LDH80_27505, LDH80_36310.
  (2S)-Ethylmalonyl-CoA <=> (2R)-Ethylmalonyl-CoA (R09979, EC 5.1.99.1). Catalysed by methylmalonyl-CoA/ethylmalonyl-CoA epimerase: mce.
  (2R)-Ethylmalonyl-CoA <=> (2S)-Methylsuccinyl-CoA (R09292, EC 5.4.99.63). Catalysed by ethylmalonyl-CoA mutase: LDH80_08495.
  Hydrogen peroxide => Oxygen. 2 Hydrogen peroxide <=> Oxygen + 2 H2O (R00009, EC 1.11.1.6). Catalysed by catalase: LDH80_01275, LDH80_09005, LDH80_14175.
  Glycine => L-Serine. 5,10-Methylenetetrahydrofolate + Glycine + H2O <=> Tetrahydrofolate + L-Serine (R00945, EC 2.1.2.1). Catalysed by glycine hydroxymethyltransferase: LDH80_12930, LDH80_13440, LDH80_16025.
  (S)-Malate <=> Pyruvate. (S)-Malate + NAD+ <=> Pyruvate + CO2 + NADH + H+ (R00214, EC 1.1.1.38). Catalysed by malate dehydrogenase (oxaloacetate-decarboxylating): LDH80_13805, LDH80_24725.
  Acetate => Acetyl-CoA. ATP + Acetate + CoA <=> AMP + Diphosphate + Acetyl-CoA (R00235, EC 6.2.1.1). Catalysed by acetyl-CoA synthetase: LDH80_09055, LDH80_09240, acs (LDH80_21845).
  10-Formyltetrahydrofolate => 5,10-Methenyltetrahydrofolate. 5,10-Methenyltetrahydrofolate + H2O <=> 10-Formyltetrahydrofolate + H+ (R01655, EC 3.5.4.9). Catalysed by methylenetetrahydrofolate dehydrogenase (NADP+) / methenyltetrahydrofolate cyclohydrolase: LDH80_02700, LDH80_16095.
  5,10-Methenyltetrahydrofolate => 5,10-Methylenetetrahydrofolate. 5,10-Methylenetetrahydrofolate + NADP+ <=> 5,10-Methenyltetrahydrofolate + NADPH (R01220, EC 1.5.1.5). Catalysed by methylenetetrahydrofolate dehydrogenase (NADP+) / methenyltetrahydrofolate cyclohydrolase: LDH80_02700, LDH80_16095.
  5,10-Methylenetetrahydrofolate => 5-Methyltetrahydrofolate. 5-Methyltetrahydrofolate + NAD+ <=> 5,10-Methylenetetrahydrofolate + NADH + H+ (R07168, EC 1.5.1.54). Catalysed by methylenetetrahydrofolate reductase (NADH): metF (LDH80_18175), metF (LDH80_28725).
  3-Oxopropanoate => Acetyl-CoA. 3-Oxopropanoate + CoA + NAD+ <=> Acetyl-CoA + CO2 + NADH + H+ (R00705, EC 1.2.1.18, 1.2.1.27). Catalysed by malonate-semialdehyde dehydrogenase (acetylating) / methylmalonate-semialdehyde dehydrogenase: mmsA (LDH80_25710).
  3-Oxopropanoate => Acetyl-CoA. 3-Oxopropanoate + CoA + NADP+ <=> Acetyl-CoA + CO2 + NADPH + H+ (R00706, EC 1.2.1.18). Catalysed by malonate-semialdehyde dehydrogenase (acetylating) / methylmalonate-semialdehyde dehydrogenase: mmsA.
  O-Acetyl-L-serine + Hydrogen sulfide => L-Cysteine. O-Acetyl-L-serine + Hydrogen sulfide <=> L-Cysteine + Acetate (R00897, EC 2.5.1.47). Catalysed by cysteine synthase: LDH80_34000, LDH80_37155.
  D-Ribose 5-phosphate <=> 5-Phospho-alpha-D-ribose 1-diphosphate. ATP + D-Ribose 5-phosphate <=> AMP + 5-Phospho-alpha-D-ribose 1-diphosphate (R01049, EC 2.7.6.1). Catalysed by ribose-phosphate pyrophosphokinase: LDH80_23760.
  2-Oxoglutarate <=> L-Glutamate. L-Glutamate + NADP+ + H2O <=> 2-Oxoglutarate + Ammonia + NADPH + H+ (R00248, EC 1.4.1.3). Catalysed by glutamate dehydrogenase (NAD(P)+): LDH80_07605.
  L-Glutamate => L-threo-3-Methylaspartate. L-threo-3-Methylaspartate <=> L-Glutamate (R00262, EC 5.4.99.1). Catalysed by methylaspartate mutase sigma subunit: LDH80_04290, LDH80_09250; methylaspartate mutase epsilon subunit: LDH80_04285.
  (Z)-But-2-ene-1,2,3-tricarboxylate <=> (2S,3R)-3-Hydroxybutane-1,2,3-tricarboxylate. (2S,3R)-3-Hydroxybutane-1,2,3-tricarboxylate <=> (Z)-But-2-ene-1,2,3-tricarboxylate + H2O (R04425, EC 4.2.1.99). Catalysed by aconitate hydratase A / 2-methylisocitrate dehydratase: acnA.
  (S)-Malate <=> Acetyl-CoA + Glyoxylate. (S)-Malate + CoA <=> Acetyl-CoA + H2O + Glyoxylate (R00472, EC 2.3.3.9). Catalysed by malate synthase: aceB (LDH80_08920).
  Pyruvate => Acetyl-CoA. Pyruvate + CoA + NAD+ <=> Acetyl-CoA + CO2 + NADH + H+ (R00209, EC 1.2.1.104). Catalysed by pyruvate dehydrogenase E1 component: aceE (LDH80_27290), aceE (LDH80_28315); dihydrolipoyl dehydrogenase: lpdA; pyruvate dehydrogenase E2 component (dihydrolipoyllysine-residue acetyltransferase): sucB (LDH80_28325).
  Crotonoyl-CoA => Butanoyl-CoA. Butanoyl-CoA + NAD+ <=> Crotonoyl-CoA + NADH + H+ (R01171, EC 1.3.1.44). Catalysed by enoyl-[acyl-carrier protein] reductase / trans-2-enoyl-CoA reductase (NAD+): fabV (LDH80_38665).
  Crotonoyl-CoA => Butanoyl-CoA. Butanoyl-CoA + NADP+ <=> Crotonoyl-CoA + NADPH + H+ (R09738, EC 1.3.1.86). Catalysed by crotonyl-CoA reductase: ccrA (LDH80_08490).
  (S)-3-Hydroxybutanoyl-CoA <=> Acetoacetyl-CoA. (S)-3-Hydroxybutanoyl-CoA + NADP+ <=> Acetoacetyl-CoA + NADPH + H+ (R01976, EC 1.1.1.157). Catalysed by 3-hydroxybutyryl-CoA dehydrogenase: LDH80_08480, LDH80_13340, LDH80_20595, LDH80_31590.
  2-Oxoglutarate => Succinyl-CoA. 2-Oxoglutarate + CoA + NAD+ <=> Succinyl-CoA + CO2 + NADH + H+ (R08549, EC 1.2.1.105). Catalysed by dihydrolipoyl dehydrogenase: lpdA; multifunctional 2-oxoglutarate metabolism enzyme: LDH80_13735.
  alpha-D-Glucose 6-phosphate <=> beta-D-Fructose 6-phosphate (R02740, EC 5.3.1.9). Catalysed by glucose-6-phosphate isomerase: pgi.
  L-Serine => Ammonia + Pyruvate. L-Serine <=> Pyruvate + Ammonia (R00220, EC 4.3.1.17, 4.3.1.19). Catalysed by L-serine dehydratase: LDH80_12935; threonine dehydratase: LDH80_02230, ilvA (LDH80_15475).
  D-Gluconic acid => 6-Phospho-D-gluconate. ATP + D-Gluconic acid <=> ADP + 6-Phospho-D-gluconate (R01737, EC 2.7.1.12). Catalysed by gluconokinase: LDH80_31090.
  Formaldehyde => Formate. S-(Hydroxymethyl)glutathione + NAD+ <=> S-Formylglutathione + NADH + H+ (R06983, EC 1.1.1.284). Catalysed by S-(hydroxymethyl)glutathione dehydrogenase / alcohol dehydrogenase: LDH80_27735, LDH80_30870.
  Links beta-D-Glucose and D-Glucono-1,5-lactone. beta-D-Glucose + NAD+ <=> D-Glucono-1,5-lactone + NADH + H+ (R01520, EC 1.1.1.47). Catalysed by glucose 1-dehydrogenase: LDH80_37010.
  D-Glucono-1,5-lactone => D-Gluconic acid. D-Glucono-1,5-lactone + H2O <=> D-Gluconic acid (R01519, EC 3.1.1.17). Catalysed by gluconolactonase: LDH80_35350.
  Links beta-D-Glucose and D-Glucono-1,5-lactone. beta-D-Glucose + NADP+ <=> D-Glucono-1,5-lactone + NADPH + H+ (R01521, EC 1.1.1.47). Catalysed by glucose 1-dehydrogenase: LDH80_37010.

This pathway is Carbon metabolism - Streptomyces tanashiensis.
KEGG pathway staa01200
Class: Pathway map

Carbon metabolism is the most basic aspect of life. This map presents an overall view of central carbon metabolism, where the number of carbons is shown for each compound denoted by a circle, excluding a cofactor (CoA, CoM, THF, or THMPT) that is replaced by an asterisk. The map contains carbon utilization pathways of glycolysis (map00010), pentose phosphate pathway (map00030), and citrate cycle (map00020), and six known carbon fixation pathways (map00710 and map00720) as well as some pathways of methane metabolism (map00680). The six carbon fixation pathways are: (1) reductive pentose phosphate cycle (Calvin cycle) in plants and cyanobacteria that perform oxygenic photosynthesis, (2) reductive citrate cycle in photosynthetic green sulfur bacteria and some chemolithoautotrophs, (3) 3-hydroxypropionate bi-cycle in photosynthetic green nonsulfur bacteria, two variants of 4-hydroxybutyrate pathways in Crenarchaeota called (4) hydroxypropionate-hydroxybutyrate cycle and (5) dicarboxylate-hydroxybutyrate cycle, and (6) reductive acetyl-CoA pathway in methanogenic bacteria.

[Modules complete in this genome]
  Serine biosynthesis, glycerate-3P => serine (M00020)
  Citrate cycle, first carbon oxidation, oxaloacetate => 2-oxoglutarate (M00010)
  Citrate cycle, second carbon oxidation, 2-oxoglutarate => oxaloacetate (M00011)
  Glycolysis, core module involving three-carbon compounds (M00002)
  Pentose phosphate pathway (Pentose phosphate cycle) (M00004)
  PRPP biosynthesis, ribose-5P => PRPP (M00005)
  Pentose phosphate pathway, oxidative phase, glucose-6P => ribulose-5P (M00006)
  Glycolysis (Embden-Meyerhof pathway), glucose => pyruvate (M00001)
  Pentose phosphate pathway, non-oxidative phase, fructose-6P => ribose-5P (M00007)
  Citrate cycle (TCA cycle, Krebs cycle) (M00009)
  Propanoyl-CoA metabolism, propanoyl-CoA => succinyl-CoA (M00741)
  Glycine cleavage system (M00621)
  Phosphate acetyltransferase-acetate kinase pathway, acetyl-CoA => acetate (M00579)
  CAM (Crassulacean acid metabolism), dark (M00168)
  Pyruvate oxidation, pyruvate => acetyl-CoA (M00307)
